A KEGG organism pathway
Organism: Pseudomonas fortuita (Prokaryotes > Bacteria > other Gammaproteobacteria > Pseudomonas)
Derived from the reference map by orthology, which does not show that the pathway is active here.

Reaction sequence 1
(1) beta-D-Glucose 6-phosphate => D-Glucono-1,5-lactone 6-phosphate. beta-D-Glucose 6-phosphate + NADP+ <=> D-Glucono-1,5-lactone 6-phosphate + NADPH + H+ (R02736, EC 1.1.1.363, 1.1.1.49). Catalysed by glucose-6-phosphate 1-dehydrogenase: zwf (OZ911_05020), zwf (OZ911_19310), zwf (OZ911_28515). Alternatively: beta-D-Glucose 6-phosphate + NAD+ <=> D-Glucono-1,5-lactone 6-phosphate + NADH + H+ (R10907, EC 1.1.1.363). Catalysed by glucose-6-phosphate 1-dehydrogenase: zwf.
(2) D-Glucono-1,5-lactone 6-phosphate => 6-Phospho-D-gluconate. D-Glucono-1,5-lactone 6-phosphate + H2O <=> 6-Phospho-D-gluconate (R02035, EC 3.1.1.31). Catalysed by 6-phosphogluconolactonase: pgl (OZ911_05025); 6-phosphogluconolactonase: OZ911_07595, OZ911_12645.
(3) 6-Phospho-D-gluconate => D-Ribulose 5-phosphate. 6-Phospho-D-gluconate + NADP+ <=> D-Ribulose 5-phosphate + CO2 + NADPH + H+ (R01528, EC 1.1.1.44). Catalysed by 6-phosphogluconate dehydrogenase: gnd (OZ911_19315). Alternatively: 6-Phospho-D-gluconate + NAD+ <=> D-Ribulose 5-phosphate + CO2 + NADH + H+ (R10221, EC 1.1.1.343). Catalysed by 6-phosphogluconate dehydrogenase: gnd.
(4) D-Ribulose 5-phosphate <=> D-Xylulose 5-phosphate (R01529, EC 5.1.3.1). Catalysed by ribulose-phosphate 3-epimerase: rpe (OZ911_02265).
(5) From the product of step 3: D-Ribulose 5-phosphate <=> D-Ribose 5-phosphate. D-Ribose 5-phosphate <=> D-Ribulose 5-phosphate (R01056, EC 5.3.1.6). Catalysed by ribose 5-phosphate isomerase A: rpiA (OZ911_27495).
(6) D-Ribose 5-phosphate + D-Xylulose 5-phosphate <=> Sedoheptulose 7-phosphate + D-Glyceraldehyde 3-phosphate. Sedoheptulose 7-phosphate + D-Glyceraldehyde 3-phosphate <=> D-Ribose 5-phosphate + D-Xylulose 5-phosphate (R01641, EC 2.2.1.1). Catalysed by transketolase: tkt (OZ911_26480).
(7) Sedoheptulose 7-phosphate + D-Glyceraldehyde 3-phosphate <=> D-Erythrose 4-phosphate + D-Fructose 6-phosphate (R08575, EC 2.2.1.2). Catalysed by transaldolase: tal (OZ911_08235).
(8) D-Erythrose 4-phosphate + D-Xylulose 5-phosphate <=> D-Fructose 6-phosphate + D-Glyceraldehyde 3-phosphate. D-Fructose 6-phosphate + D-Glyceraldehyde 3-phosphate <=> D-Erythrose 4-phosphate + D-Xylulose 5-phosphate (R01067, EC 2.2.1.1). Catalysed by transketolase: tkt.
(9) D-Fructose 6-phosphate <=> alpha-D-Glucose 6-phosphate. alpha-D-Glucose 6-phosphate <=> D-Fructose 6-phosphate (R13199, EC 5.3.1.9). Catalysed by glucose-6-phosphate isomerase: pgi (OZ911_06650), pgi (OZ911_24725).
(10) alpha-D-Glucose 6-phosphate <=> beta-D-Glucose 6-phosphate (R02739, EC 5.3.1.9). Catalysed by glucose-6-phosphate isomerase: pgi.

Reaction sequence 2
(1) Acetyl-CoA + Oxaloacetate <=> Citrate. Citrate + CoA <=> Acetyl-CoA + H2O + Oxaloacetate (R00351, EC 2.3.3.1, 2.3.3.5). Catalysed by citrate synthase: gltA (OZ911_20005); 2-methylcitrate synthase: prpC (OZ911_09845).
(2) Citrate => Isocitrate. Citrate <=> cis-Aconitate + H2O (R01325, EC 4.2.1.3). Catalysed by aconitate hydratase 2 / 2-methylisocitrate dehydratase: acnB (OZ911_09865); aconitate hydratase A / 2-methylisocitrate dehydratase: acnA (OZ911_07960). Then: Isocitrate <=> cis-Aconitate + H2O (R01900, EC 4.2.1.3). Catalysed by aconitate hydratase 2 / 2-methylisocitrate dehydratase: acnB; aconitate hydratase A / 2-methylisocitrate dehydratase: acnA. Alternatively: Citrate <=> Isocitrate (R01324, EC 4.2.1.3). Catalysed by aconitate hydratase 2 / 2-methylisocitrate dehydratase: acnB; aconitate hydratase A / 2-methylisocitrate dehydratase: acnA.
(3) Isocitrate => 2-Oxoglutarate. Isocitrate + NADP+ <=> Oxalosuccinate + NADPH + H+ (R01899, EC 1.1.1.42). Catalysed by isocitrate dehydrogenase: icd (OZ911_19170), OZ911_19175. Then: Oxalosuccinate <=> 2-Oxoglutarate + CO2 (R00268, EC 1.1.1.42). Catalysed by isocitrate dehydrogenase: icd, OZ911_19175. Alternatively: Isocitrate + NADP+ <=> 2-Oxoglutarate + CO2 + NADPH + H+ (R00267, EC 1.1.1.42). Catalysed by isocitrate dehydrogenase: icd, OZ911_19175.
(4) 2-Oxoglutarate + Enzyme N6-(lipoyl)lysine => [Dihydrolipoyllysine-residue succinyltransferase] S-succinyldihydrolipoyllysine. 2-Oxoglutarate + Thiamin diphosphate <=> 3-Carboxy-1-hydroxypropyl-ThPP + CO2 (R00621, EC 1.2.4.2). Catalysed by 2-oxoglutarate dehydrogenase E1 component: OZ911_19980. Then: 3-Carboxy-1-hydroxypropyl-ThPP + Enzyme N6-(lipoyl)lysine <=> [Dihydrolipoyllysine-residue succinyltransferase] S-succinyldihydrolipoyllysine + Thiamin diphosphate (R03316, EC 1.2.4.2). Catalysed by 2-oxoglutarate dehydrogenase E1 component: OZ911_19980. Alternatively: 2-Oxoglutarate + Enzyme N6-(lipoyl)lysine <=> [Dihydrolipoyllysine-residue succinyltransferase] S-succinyldihydrolipoyllysine + CO2 (R01700, EC 1.2.4.2). Catalysed by 2-oxoglutarate dehydrogenase E1 component: OZ911_19980.
(5) [Dihydrolipoyllysine-residue succinyltransferase] S-succinyldihydrolipoyllysine => Succinyl-CoA + Enzyme N6-(dihydrolipoyl)lysine. Succinyl-CoA + Enzyme N6-(dihydrolipoyl)lysine <=> CoA + [Dihydrolipoyllysine-residue succinyltransferase] S-succinyldihydrolipoyllysine (R02570, EC 2.3.1.61). Catalysed by 2-oxoglutarate dehydrogenase E2 component (dihydrolipoamide succinyltransferase): odhB (OZ911_19975).
(6) Enzyme N6-(dihydrolipoyl)lysine => Enzyme N6-(lipoyl)lysine. Enzyme N6-(dihydrolipoyl)lysine + NAD+ <=> Enzyme N6-(lipoyl)lysine + NADH + H+ (R07618, EC 1.8.1.4). Catalysed by dihydrolipoyl dehydrogenase: lpdA (OZ911_19970), lpdA (OZ911_21055), lpdA (OZ911_28600).
(7) Succinyl-CoA <=> Succinate. ATP + Succinate + CoA <=> ADP + Orthophosphate + Succinyl-CoA (R00405, EC 6.2.1.5). Catalysed by succinyl-CoA synthetase alpha subunit: sucD (OZ911_19960); succinyl-CoA synthetase beta subunit: sucC (OZ911_19965). Alternatively: Succinyl-CoA + Acetate <=> Acetyl-CoA + Succinate (R10343, EC 2.8.3.18). Catalysed by succinyl-CoA:acetate CoA-transferase: OZ911_00780.
(8) Succinate <=> Fumarate. Quinone + Succinate <=> Hydroquinone + Fumarate (R02164, EC 1.3.5.1). Catalysed by succinate dehydrogenase flavoprotein subunit: sdhA (OZ911_19990); succinate dehydrogenase iron-sulfur subunit: OZ911_19985; succinate dehydrogenase cytochrome b subunit: sdhC (OZ911_20000); succinate dehydrogenase membrane anchor subunit: sdhD (OZ911_19995).
(9) Fumarate <=> (S)-Malate. (S)-Malate <=> Fumarate + H2O (R01082, EC 4.2.1.2). Catalysed by fumarate hydratase, class I: OZ911_23385; fumarate hydratase, class II: OZ911_04655, OZ911_06360.
(10) (S)-Malate => Oxaloacetate. (S)-Malate + NAD+ <=> Oxaloacetate + NADH + H+ (R00342, EC 1.1.1.37). Catalysed by malate dehydrogenase: OZ911_03465. Alternatively: (S)-Malate + Quinone <=> Oxaloacetate + Hydroquinone (R00361, EC 1.1.5.4). Catalysed by malate dehydrogenase (quinone): mqo (OZ911_03870), mqo (OZ911_13300), mqo (OZ911_21830).

Reaction sequence 3
(1) Oxaloacetate + Propanoyl-CoA <=> 2-Methylcitrate. 2-Methylcitrate + CoA <=> Propanoyl-CoA + Oxaloacetate + H2O (R00931, EC 2.3.3.5). Catalysed by 2-methylcitrate synthase: prpC.
(2) 2-Methylcitrate => 2-Methyl-trans-aconitate. 2-Methylcitrate <=> 2-Methyl-trans-aconitate + H2O (R11263, EC 4.2.1.117). Catalysed by 2-methylcitrate dehydratase (2-methyl-trans-aconitate forming): acnD (OZ911_09850).
(3) 2-Methyl-trans-aconitate <=> (Z)-But-2-ene-1,2,3-tricarboxylate (R11264, EC 5.3.3.-). Catalysed by 2-methylaconitate isomerase: prpF (OZ911_09855).
Alternative to steps 2-3: 2-Methylcitrate => (Z)-But-2-ene-1,2,3-tricarboxylate. 2-Methylcitrate <=> (Z)-But-2-ene-1,2,3-tricarboxylate + H2O (R04424, EC 4.2.1.79). Catalysed by 2-methylcitrate dehydratase: prpD (OZ911_09860).
(4) (Z)-But-2-ene-1,2,3-tricarboxylate <=> (2S,3R)-3-Hydroxybutane-1,2,3-tricarboxylate. (2S,3R)-3-Hydroxybutane-1,2,3-tricarboxylate <=> (Z)-But-2-ene-1,2,3-tricarboxylate + H2O (R04425, EC 4.2.1.99). Catalysed by aconitate hydratase 2 / 2-methylisocitrate dehydratase: acnB; aconitate hydratase A / 2-methylisocitrate dehydratase: acnA.
(5) (2S,3R)-3-Hydroxybutane-1,2,3-tricarboxylate <=> Succinate. (2S,3R)-3-Hydroxybutane-1,2,3-tricarboxylate <=> Pyruvate + Succinate (R00409, EC 4.1.3.30). Catalysed by isocitrate/methylisocitrate lyase: aceA (OZ911_19610); methylisocitrate lyase: prpB (OZ911_09840).
(6) Succinate <=> Fumarate. Reaction R02164 (sdhA, OZ911_19985, sdhC, sdhD), as in step 8 of reaction sequence 2.
(7) Fumarate <=> (S)-Malate. Reaction R01082 (OZ911_23385, OZ911_04655, OZ911_06360), as in step 9 of reaction sequence 2.
(8) (S)-Malate => Oxaloacetate. Reaction R00342 (OZ911_03465), as in step 10 of reaction sequence 2. Alternatively: Reaction R00361 (mqo), as in step 10 of reaction sequence 2.

Reaction sequence 4
(1) Glycerone phosphate <=> D-Glyceraldehyde 3-phosphate. D-Glyceraldehyde 3-phosphate <=> Glycerone phosphate (R01015, EC 5.3.1.1). Catalysed by triosephosphate isomerase (TIM): tpiA (OZ911_24810).
(2) D-Glyceraldehyde 3-phosphate <=> 3-Phospho-D-glyceroyl phosphate. D-Glyceraldehyde 3-phosphate + Orthophosphate + NAD+ <=> 3-Phospho-D-glyceroyl phosphate + NADH + H+ (R01061, EC 1.2.1.12). Catalysed by glyceraldehyde 3-phosphate dehydrogenase (phosphorylating): gap (OZ911_04955), OZ911_08140.
(3) 3-Phospho-D-glyceroyl phosphate <=> 3-Phospho-D-glycerate. ATP + 3-Phospho-D-glycerate <=> ADP + 3-Phospho-D-glyceroyl phosphate (R01512, EC 2.7.2.3). Catalysed by phosphoglycerate kinase: OZ911_26470.
(4) 3-Phospho-D-glycerate <=> 2-Phospho-D-glycerate. 2-Phospho-D-glycerate <=> 3-Phospho-D-glycerate (R01518, EC 5.4.2.12). Catalysed by 2,3-bisphosphoglycerate-independent phosphoglycerate mutase: gpmI (OZ911_26930).
(5) 2-Phospho-D-glycerate <=> Phosphoenolpyruvate. 2-Phospho-D-glycerate <=> Phosphoenolpyruvate + H2O (R00658, EC 4.2.1.11). Catalysed by enolase 1/2/3: eno (OZ911_05690).
(6) Phosphoenolpyruvate => Pyruvate. ATP + Pyruvate <=> ADP + Phosphoenolpyruvate (R00200, EC 2.7.1.40). Catalysed by pyruvate kinase: pyk (OZ911_16535), pyk (OZ911_20510), pyk (OZ911_23360).

Reaction sequence 5
(1) Acetyl-CoA + Oxaloacetate <=> Citrate. Reaction R00351 (gltA, prpC), as in step 1 of reaction sequence 2.
(2) Citrate => cis-Aconitate. Reaction R01325 (acnB, acnA), as in step 2 of reaction sequence 2.
(3) cis-Aconitate => Isocitrate. Reaction R01900 (acnB, acnA), as in step 2 of reaction sequence 2.
(4) Isocitrate => Glyoxylate. Isocitrate <=> Succinate + Glyoxylate (R00479, EC 4.1.3.1). Catalysed by isocitrate/methylisocitrate lyase: aceA.
(5) Acetyl-CoA + Glyoxylate <=> (S)-Malate. (S)-Malate + CoA <=> Acetyl-CoA + H2O + Glyoxylate (R00472, EC 2.3.3.9). Catalysed by malate synthase: OZ911_01905, OZ911_16565, OZ911_17285.
(6) (S)-Malate <=> Oxaloacetate. Reaction R00342 (OZ911_03465), as in step 10 of reaction sequence 2.

Reaction sequence 6
(1) beta-D-Glucose 6-phosphate => D-Glucono-1,5-lactone 6-phosphate. Reaction R02736 (zwf), as in step 1 of reaction sequence 1.
(2) D-Glucono-1,5-lactone 6-phosphate => 6-Phospho-D-gluconate. Reaction R02035 (pgl, OZ911_07595, OZ911_12645), as in step 2 of reaction sequence 1.
(3) 6-Phospho-D-gluconate => 2-Dehydro-3-deoxy-6-phospho-D-gluconate. 6-Phospho-D-gluconate <=> 2-Dehydro-3-deoxy-6-phospho-D-gluconate + H2O (R02036, EC 4.2.1.12). Catalysed by phosphogluconate dehydratase: edd (OZ911_04960).
(4) 2-Dehydro-3-deoxy-6-phospho-D-gluconate <=> D-Glyceraldehyde 3-phosphate + Pyruvate (R05605, EC 4.1.2.14). Catalysed by 2-dehydro-3-deoxyphosphogluconate aldolase / (4S)-4-hydroxy-2-oxoglutarate aldolase: OZ911_05030.

Reaction sequence 7
(1) Glycine + Lipoylprotein <=> [Protein]-S8-aminomethyldihydrolipoyllysine + CO2 (R03425, EC 1.4.4.2). Catalysed by glycine cleavage system P protein (glycine dehydrogenase): gcvP (OZ911_04865), gcvP (OZ911_11435), gcvP (OZ911_27740).
(2) [Protein]-S8-aminomethyldihydrolipoyllysine + Tetrahydrofolate <=> Dihydrolipoylprotein + 5,10-Methylenetetrahydrofolate + Ammonia (R04125, EC 2.1.2.10). Catalysed by glycine cleavage system T protein (aminomethyltransferase): gcvT (OZ911_04855), gcvT (OZ911_27750).
(3) Dihydrolipoylprotein => Lipoylprotein. Dihydrolipoylprotein + NAD+ <=> Lipoylprotein + NADH + H+ (R03815, EC 1.8.1.4). Catalysed by dihydrolipoyl dehydrogenase: lpdA.
(4) From the substrate of step 2: Glycine + Tetrahydrofolate => Ammonia + 5,10-Methylenetetrahydrofolate. Glycine + Tetrahydrofolate + NAD+ <=> 5,10-Methylenetetrahydrofolate + Ammonia + CO2 + NADH + H+ (R01221, EC 1.4.1.27). Catalysed by glycine cleavage system P protein (glycine dehydrogenase): gcvP; dihydrolipoyl dehydrogenase: lpdA; glycine cleavage system T protein (aminomethyltransferase): gcvT; glycine cleavage system H protein: gcvH (OZ911_04870), gcvH (OZ911_11430), gcvH (OZ911_27745).

Reaction sequence 8
(1) 3-Phospho-D-glycerate => 3-Phosphonooxypyruvate. 3-Phospho-D-glycerate + NAD+ <=> 3-Phosphonooxypyruvate + NADH + H+ (R01513, EC 1.1.1.95). Catalysed by D-3-phosphoglycerate dehydrogenase / 2-oxoglutarate reductase: OZ911_17675, serA (OZ911_27520).
(2) 3-Phosphonooxypyruvate => O-Phospho-L-serine. O-Phospho-L-serine + 2-Oxoglutarate <=> 3-Phosphonooxypyruvate + L-Glutamate (R04173, EC 2.6.1.52). Catalysed by phosphoserine aminotransferase: serC (OZ911_06425).
(3) O-Phospho-L-serine => L-Serine. O-Phospho-L-serine + H2O <=> L-Serine + Orthophosphate (R00582, EC 3.1.3.3). Catalysed by phosphoserine phosphatase: serB (OZ911_26200).

Reaction sequence 9
(1) L-Serine => O-Acetyl-L-serine. L-Serine + Acetyl-CoA <=> O-Acetyl-L-serine + CoA (R00586, EC 2.3.1.30). Catalysed by serine O-acetyltransferase: epsC (OZ911_01230), cysE (OZ911_04315), OZ911_15070, OZ911_22615.
(2) O-Acetyl-L-serine + Hydrogen sulfide => L-Cysteine. O-Acetyl-L-serine + Hydrogen sulfide <=> L-Cysteine + Acetate (R00897, EC 2.5.1.47). Catalysed by cysteine synthase: cysK (OZ911_21625).

Reaction sequence 10 (genes listed for only part of it)
(1) CO2 + D-Ribulose 1,5-bisphosphate => 3-Phospho-D-glycerate. Reaction R00024. No gene is listed for this step.
(2) 3-Phospho-D-glycerate <=> 3-Phospho-D-glyceroyl phosphate. Reaction R01512 (OZ911_26470), as in step 3 of reaction sequence 4.
(3) 3-Phospho-D-glyceroyl phosphate <=> D-Glyceraldehyde 3-phosphate. Reaction R01061 (gap, OZ911_08140), as in step 2 of reaction sequence 4.
(4) D-Glyceraldehyde 3-phosphate <=> Glycerone phosphate. Reaction R01015 (tpiA), as in step 1 of reaction sequence 4.
(5) D-Glyceraldehyde 3-phosphate + Glycerone phosphate <=> D-Fructose 1,6-bisphosphate. D-Fructose 1,6-bisphosphate <=> Glycerone phosphate + D-Glyceraldehyde 3-phosphate (R01068, EC 4.1.2.13). Catalysed by fructose-bisphosphate aldolase, class II: fba (OZ911_26455).
(6) D-Fructose 1,6-bisphosphate => D-Fructose 6-phosphate. D-Fructose 1,6-bisphosphate + H2O <=> D-Fructose 6-phosphate + Orthophosphate (R00762, EC 3.1.3.11). Catalysed by fructose-1,6-bisphosphatase I: OZ911_26865.
(7) D-Fructose 6-phosphate + D-Glyceraldehyde 3-phosphate <=> D-Erythrose 4-phosphate + D-Xylulose 5-phosphate. Reaction R01067 (tkt), as in step 8 of reaction sequence 1.
(8) D-Erythrose 4-phosphate + Glycerone phosphate => Sedoheptulose 1,7-bisphosphate. Sedoheptulose 1,7-bisphosphate <=> Glycerone phosphate + D-Erythrose 4-phosphate (R01829, EC 4.1.2.13). Catalysed by fructose-bisphosphate aldolase, class II: fba.
(9) From the product of step 7: D-Erythrose 4-phosphate + D-Fructose 6-phosphate <=> Sedoheptulose 7-phosphate + D-Glyceraldehyde 3-phosphate. Reaction R08575 (tal), as in step 7 of reaction sequence 1.
(10) From the product of step 8: Sedoheptulose 1,7-bisphosphate => Sedoheptulose 7-phosphate. Reaction R01845. No gene is listed for this step.
(11) Sedoheptulose 7-phosphate + D-Glyceraldehyde 3-phosphate <=> D-Ribose 5-phosphate + D-Xylulose 5-phosphate. Reaction R01641 (tkt), as in step 6 of reaction sequence 1.
(12) D-Ribose 5-phosphate <=> D-Ribulose 5-phosphate. Reaction R01056 (rpiA), as in step 5 of reaction sequence 1.
(13) From the product of step 11: D-Xylulose 5-phosphate <=> D-Ribulose 5-phosphate. Reaction R01529 (rpe), as in step 4 of reaction sequence 1.
(14) D-Ribulose 5-phosphate => D-Ribulose 1,5-bisphosphate. Reaction R01523. No gene is listed for this step.

Reaction sequence 11 (genes listed for only part of it)
(1) Acetyl-CoA <=> Pyruvate. Reaction R01196 or R10866. No gene is listed for this step.
(2) Pyruvate => Phosphoenolpyruvate. ATP + Pyruvate + H2O <=> AMP + Phosphoenolpyruvate + Orthophosphate (R00199, EC 2.7.9.2). Catalysed by pyruvate, water dikinase: ppsA (OZ911_07805).
(3) Phosphoenolpyruvate => Oxaloacetate. Orthophosphate + Oxaloacetate <=> H2O + Phosphoenolpyruvate + CO2 (R00345, EC 4.1.1.31). Catalysed by phosphoenolpyruvate carboxylase: ppc (OZ911_05445).
Alternative to steps 2-3: Pyruvate => Oxaloacetate. ATP + Pyruvate + HCO3- <=> ADP + Orthophosphate + Oxaloacetate (R00344, EC 6.4.1.1). Catalysed by pyruvate carboxylase subunit A: OZ911_28495; pyruvate carboxylase subunit B: oadA (OZ911_28490).
(4) Oxaloacetate <=> (S)-Malate. Reaction R00342 (OZ911_03465), as in step 10 of reaction sequence 2.
(5) (S)-Malate <=> Fumarate. Reaction R01082 (OZ911_23385, OZ911_04655, OZ911_06360), as in step 9 of reaction sequence 2.
(6) Fumarate <=> Succinate. Reaction R02164 (sdhA, OZ911_19985, sdhC, sdhD), as in step 8 of reaction sequence 2.
(7) Succinate <=> Succinyl-CoA. Reaction R00405 (sucD, sucC), as in step 7 of reaction sequence 2.
(8) Succinyl-CoA <=> 2-Oxoglutarate. Reaction R01197. No gene is listed for this step.
(9) 2-Oxoglutarate <=> Isocitrate. Reaction R00267 (icd, OZ911_19175), as in step 3 of reaction sequence 2.
(10) Isocitrate => cis-Aconitate. Reaction R01900 (acnB, acnA), as in step 2 of reaction sequence 2.
(11) cis-Aconitate => Citrate. Reaction R01325 (acnB, acnA), as in step 2 of reaction sequence 2.
(12) Citrate => (3S)-Citryl-CoA. Reaction R01322. No gene is listed for this step.
(13) (3S)-Citryl-CoA => Oxaloacetate + Acetyl-CoA. Reaction R00354. No gene is listed for this step.

Reaction sequence 12 (genes listed for only part of it)
(1) Glycine => L-Serine. 5,10-Methylenetetrahydrofolate + Glycine + H2O <=> Tetrahydrofolate + L-Serine (R00945, EC 2.1.2.1). Catalysed by glycine hydroxymethyltransferase: OZ911_01720, glyA (OZ911_03505), glyA (OZ911_11440).
(2) L-Serine => Hydroxypyruvate. Reaction R00588. No gene is listed for this step.
(3) Hydroxypyruvate => D-Glycerate. D-Glycerate + NAD+ <=> Hydroxypyruvate + NADH + H+ (R01388, EC 1.1.1.29). Catalysed by glycerate dehydrogenase: OZ911_03935.
(4) D-Glycerate => 2-Phospho-D-glycerate. D-Glycerate + ATP <=> 2-Phospho-D-glycerate + ADP (R08572, EC 2.7.1.165). Catalysed by glycerate 2-kinase: OZ911_16530, OZ911_20505.
(5) 2-Phospho-D-glycerate <=> Phosphoenolpyruvate. Reaction R00658 (eno), as in step 5 of reaction sequence 4.
(6) Phosphoenolpyruvate => Oxaloacetate. Reaction R00345 (ppc), as in step 3 of reaction sequence 11.
(7) Oxaloacetate <=> (S)-Malate. Reaction R00342 (OZ911_03465), as in step 10 of reaction sequence 2.
(8) (S)-Malate => L-Malyl-CoA. Reaction R01256. No gene is listed for this step.
(9) L-Malyl-CoA <=> Glyoxylate. Reaction R00473. No gene is listed for this step.
(10) Glyoxylate => Glycine. Reaction R00588. No gene is listed for this step.

Further reactions
Acetyl-CoA => Malonyl-CoA. ATP + Acetyl-CoA + HCO3- <=> ADP + Orthophosphate + Malonyl-CoA (R00742, EC 6.4.1.2). Catalysed by acetyl-CoA carboxylase, biotin carboxylase subunit: accC (OZ911_03010); acetyl-CoA carboxylase carboxyl transferase subunit alpha: accA (OZ911_05670); acetyl-CoA carboxylase carboxyl transferase subunit beta: accD (OZ911_07460); acetyl-CoA carboxylase biotin carboxyl carrier protein: accB (OZ911_03015).
3-Hydroxypropionyl-CoA => Propenoyl-CoA. 3-Hydroxypropionyl-CoA <=> Propenoyl-CoA + H2O (R03045, EC 4.2.1.17). Catalysed by 3-hydroxyacyl-CoA dehydrogenase / enoyl-CoA hydratase / 3-hydroxybutyryl-CoA epimerase / enoyl-CoA isomerase: fadB (OZ911_08070).
Crotonoyl-CoA <=> (S)-3-Hydroxybutanoyl-CoA. (S)-3-Hydroxybutanoyl-CoA <=> Crotonoyl-CoA + H2O (R03026, EC 4.2.1.17). Catalysed by 3-hydroxyacyl-CoA dehydrogenase / enoyl-CoA hydratase / 3-hydroxybutyryl-CoA epimerase / enoyl-CoA isomerase: fadB.
(S)-3-Hydroxybutanoyl-CoA <=> Acetoacetyl-CoA. (S)-3-Hydroxybutanoyl-CoA + NAD+ <=> Acetoacetyl-CoA + NADH + H+ (R01975, EC 1.1.1.35). Catalysed by 3-hydroxyacyl-CoA dehydrogenase / enoyl-CoA hydratase / 3-hydroxybutyryl-CoA epimerase / enoyl-CoA isomerase: fadB; 3-hydroxyacyl-CoA dehydrogenase: OZ911_09450.
Acetoacetyl-CoA <=> Acetyl-CoA. 2 Acetyl-CoA <=> CoA + Acetoacetyl-CoA (R00238, EC 2.3.1.9). Catalysed by acetyl-CoA C-acetyltransferase: OZ911_03135, OZ911_09285, OZ911_17315, OZ911_17715, OZ911_24340.
(R)-3-Hydroxybutanoyl-CoA <=> Crotonoyl-CoA. (R)-3-Hydroxybutanoyl-CoA <=> Crotonoyl-CoA + H2O (R03027, EC 4.2.1.55). Catalysed by 3-hydroxybutyryl-CoA dehydratase: OZ911_21530.
alpha-D-Glucose => alpha-D-Glucose 6-phosphate. ATP + alpha-D-Glucose <=> ADP + alpha-D-Glucose 6-phosphate (R01786, EC 2.7.1.2). Catalysed by glucokinase: OZ911_04965.
Hydrogen peroxide => Oxygen. 2 Hydrogen peroxide <=> Oxygen + 2 H2O (R00009, EC 1.11.1.6). Catalysed by catalase: katE (OZ911_00580), OZ911_02625, OZ911_13080.
Acetyl phosphate <=> Acetyl-CoA. Acetyl-CoA + Orthophosphate <=> CoA + Acetyl phosphate (R00230, EC 2.3.1.8). Catalysed by phosphate acetyltransferase: pta (OZ911_03980).
Acetate => Acetyl-CoA. ATP + Acetate + CoA <=> AMP + Diphosphate + Acetyl-CoA (R00235, EC 6.2.1.1). Catalysed by acetyl-CoA synthetase: OZ911_09275, acs (OZ911_21200), acs (OZ911_24730).
10-Formyltetrahydrofolate => 5,10-Methenyltetrahydrofolate. 5,10-Methenyltetrahydrofolate + H2O <=> 10-Formyltetrahydrofolate + H+ (R01655, EC 3.5.4.9). Catalysed by methylenetetrahydrofolate dehydrogenase (NADP+) / methenyltetrahydrofolate cyclohydrolase: folD (OZ911_09645), folD (OZ911_17540).
5,10-Methenyltetrahydrofolate => 5,10-Methylenetetrahydrofolate. 5,10-Methylenetetrahydrofolate + NADP+ <=> 5,10-Methenyltetrahydrofolate + NADPH (R01220, EC 1.5.1.5). Catalysed by methylenetetrahydrofolate dehydrogenase (NADP+) / methenyltetrahydrofolate cyclohydrolase: folD.
5,10-Methylenetetrahydrofolate => 5-Methyltetrahydrofolate. 5-Methyltetrahydrofolate + NAD+ <=> 5,10-Methylenetetrahydrofolate + NADH + H+ (R07168, EC 1.5.1.54). Catalysed by methylenetetrahydrofolate reductase (NADH): OZ911_24350, metF (OZ911_26540).
Propanoyl-CoA => Propenoyl-CoA. Electron-transferring flavoprotein + Propanoyl-CoA <=> Reduced electron-transferring flavoprotein + Propenoyl-CoA (R04432, EC 1.3.8.1). Catalysed by butyryl-CoA dehydrogenase: OZ911_09290.
3-Oxopropanoate => Acetyl-CoA. 3-Oxopropanoate + CoA + NAD+ <=> Acetyl-CoA + CO2 + NADH + H+ (R00705, EC 1.2.1.18, 1.2.1.27). Catalysed by malonate-semialdehyde dehydrogenase (acetylating) / methylmalonate-semialdehyde dehydrogenase: OZ911_03215, OZ911_24525.
3-Oxopropanoate => Acetyl-CoA. 3-Oxopropanoate + CoA + NADP+ <=> Acetyl-CoA + CO2 + NADPH + H+ (R00706, EC 1.2.1.18). Catalysed by malonate-semialdehyde dehydrogenase (acetylating) / methylmalonate-semialdehyde dehydrogenase: OZ911_03215, OZ911_24525.
Oxaloacetate => Phosphoenolpyruvate. ATP + Oxaloacetate <=> ADP + Phosphoenolpyruvate + CO2 (R00341, EC 4.1.1.49). Catalysed by phosphoenolpyruvate carboxykinase (ATP): OZ911_01355.
(S)-Malate <=> Pyruvate + CO2. (S)-Malate + NADP+ <=> Pyruvate + CO2 + NADPH + H+ (R00216, EC 1.1.1.40). Catalysed by malate dehydrogenase (oxaloacetate-decarboxylating)(NADP+): OZ911_16575, OZ911_27075.
D-Ribose 5-phosphate <=> 5-Phospho-alpha-D-ribose 1-diphosphate. ATP + D-Ribose 5-phosphate <=> AMP + 5-Phospho-alpha-D-ribose 1-diphosphate (R01049, EC 2.7.6.1). Catalysed by ribose-phosphate pyrophosphokinase: OZ911_03755.
Pyruvate => Acetyl-CoA. Pyruvate + CoA + NAD+ <=> Acetyl-CoA + CO2 + NADH + H+ (R00209, EC 1.2.1.104). Catalysed by pyruvate dehydrogenase E1 component: aceE (OZ911_01815), aceE (OZ911_14445); dihydrolipoyl dehydrogenase: lpdA; pyruvate dehydrogenase E2 component (dihydrolipoyllysine-residue acetyltransferase): aceF (OZ911_01810), OZ911_02985.
Succinate semialdehyde <=> 4-Hydroxybutanoic acid. 4-Hydroxybutanoic acid + NAD+ <=> Succinate semialdehyde + NADH + H+ (R01644, EC 1.1.1.61). Catalysed by 4-hydroxybutyrate dehydrogenase: OZ911_11140.
Crotonoyl-CoA => Butanoyl-CoA. Butanoyl-CoA + NAD+ <=> Crotonoyl-CoA + NADH + H+ (R01171, EC 1.3.1.44). Catalysed by enoyl-[acyl-carrier protein] reductase / trans-2-enoyl-CoA reductase (NAD+): OZ911_24300.
Butanoyl-CoA => Crotonoyl-CoA. Butanoyl-CoA + FAD <=> FADH2 + Crotonoyl-CoA (R01175, EC 1.3.8.1). Catalysed by butyryl-CoA dehydrogenase: OZ911_09290.
(S)-3-Hydroxybutanoyl-CoA <=> Acetoacetyl-CoA. (S)-3-Hydroxybutanoyl-CoA + NADP+ <=> Acetoacetyl-CoA + NADPH + H+ (R01976, EC 1.1.1.157). Catalysed by 3-hydroxybutyryl-CoA dehydrogenase: paaH (OZ911_14510), OZ911_17320.
D-Glyceraldehyde 3-phosphate => 3-Phospho-D-glycerate. D-Glyceraldehyde 3-phosphate + NADP+ + H2O <=> 3-Phospho-D-glycerate + NADPH + H+ (R01058, EC 1.2.1.9). Catalysed by glyceraldehyde-3-phosphate dehydrogenase (NADP+): OZ911_13445.
2-Oxoglutarate => Succinyl-CoA. 2-Oxoglutarate + CoA + NAD+ <=> Succinyl-CoA + CO2 + NADH + H+ (R08549, EC 1.2.1.105). Catalysed by 2-oxoglutarate dehydrogenase E1 component: OZ911_19980; dihydrolipoyl dehydrogenase: lpdA; 2-oxoglutarate dehydrogenase E2 component (dihydrolipoamide succinyltransferase): odhB.
alpha-D-Glucose 6-phosphate <=> beta-D-Fructose 6-phosphate (R02740, EC 5.3.1.9). Catalysed by glucose-6-phosphate isomerase: pgi.
L-Serine => Ammonia + Pyruvate. L-Serine <=> Pyruvate + Ammonia (R00220, EC 4.3.1.17, 4.3.1.19). Catalysed by L-serine dehydratase: OZ911_01600, OZ911_04860, OZ911_15030; threonine dehydratase: OZ911_14785, ilvA (OZ911_15360), ilvA (OZ911_27490); L-serine/L-threonine ammonia-lyase: OZ911_13345.
Ammonia => Carbamoyl phosphate. ATP + Ammonia + HCO3- <=> ADP + Carbamoyl phosphate + H2O (R00150, EC 2.7.2.2). Catalysed by carbamate kinase: arcC (OZ911_04900).
Formate => CO2. Formate + NAD+ <=> H+ + CO2 + NADH (R00519, EC 1.17.1.9). Catalysed by formate dehydrogenase major subunit: fdnG (OZ911_02670), fdhF (OZ911_09130); formate dehydrogenase iron-sulfur subunit: fdxH (OZ911_02675), OZ911_09125; formate dehydrogenase subunit delta: OZ911_09135; formate dehydrogenase subunit gamma: OZ911_02680, OZ911_09120.
D-Gluconic acid => 6-Phospho-D-gluconate. ATP + D-Gluconic acid <=> ADP + 6-Phospho-D-gluconate (R01737, EC 2.7.1.12). Catalysed by gluconokinase: OZ911_13605.
Formaldehyde => Formate. S-Formylglutathione + H2O <=> Formate + Glutathione (R00527, EC 3.1.2.12). Catalysed by S-formylglutathione hydrolase: fghA (OZ911_05715).
Formaldehyde => Formate. Formaldehyde + NAD+ + H2O <=> Formate + NADH + H+ (R00604, EC 1.2.1.46). Catalysed by glutathione-independent formaldehyde dehydrogenase: fdhA (OZ911_01750), OZ911_12165.
Formaldehyde => Formate. S-(Hydroxymethyl)glutathione + NAD+ <=> S-Formylglutathione + NADH + H+ (R06983, EC 1.1.1.284). Catalysed by S-(hydroxymethyl)glutathione dehydrogenase / alcohol dehydrogenase: OZ911_05710.

This pathway is Carbon metabolism - Pseudomonas fortuita.
KEGG pathway pfou01200
Class: Pathway map

Carbon metabolism is the most basic aspect of life. This map presents an overall view of central carbon metabolism, where the number of carbons is shown for each compound denoted by a circle, excluding a cofactor (CoA, CoM, THF, or THMPT) that is replaced by an asterisk. The map contains carbon utilization pathways of glycolysis (map00010), pentose phosphate pathway (map00030), and citrate cycle (map00020), and six known carbon fixation pathways (map00710 and map00720) as well as some pathways of methane metabolism (map00680). The six carbon fixation pathways are: (1) reductive pentose phosphate cycle (Calvin cycle) in plants and cyanobacteria that perform oxygenic photosynthesis, (2) reductive citrate cycle in photosynthetic green sulfur bacteria and some chemolithoautotrophs, (3) 3-hydroxypropionate bi-cycle in photosynthetic green nonsulfur bacteria, two variants of 4-hydroxybutyrate pathways in Crenarchaeota called (4) hydroxypropionate-hydroxybutyrate cycle and (5) dicarboxylate-hydroxybutyrate cycle, and (6) reductive acetyl-CoA pathway in methanogenic bacteria.

Modules complete in this genome
Serine biosynthesis, glycerate-3P => serine (M00020)
Cysteine biosynthesis, serine => cysteine (M00021)
Citrate cycle, first carbon oxidation, oxaloacetate => 2-oxoglutarate (M00010)
Citrate cycle, second carbon oxidation, 2-oxoglutarate => oxaloacetate (M00011)
Glyoxylate cycle (M00012)
Glycolysis, core module involving three-carbon compounds (M00002)
Pentose phosphate pathway (Pentose phosphate cycle) (M00004)
PRPP biosynthesis, ribose-5P => PRPP (M00005)
Pentose phosphate pathway, oxidative phase, glucose-6P => ribulose-5P (M00006)
Pentose phosphate pathway, non-oxidative phase, fructose-6P => ribose-5P (M00007)
Entner-Doudoroff pathway, glucose-6P => glyceraldehyde-3P + pyruvate (M00008)
Citrate cycle (TCA cycle, Krebs cycle) (M00009)
Glycine cleavage system (M00621)
CAM (Crassulacean acid metabolism), dark (M00168)
Pyruvate oxidation, pyruvate => acetyl-CoA (M00307)
Methylcitrate cycle (M00982)
